Lactobacillus rhamnosus strain 943_LRHA (Tjmoutinho/Lactobacillus): Pentose phosphate pathway
Organism: Lacticaseibacillus rhamnosus
18 reactions and 25 genes.
The model file names no subsystems; reactions are grouped by the subsystem or pathway that their identifiers have in BiGG, VMH, KEGG or MetaCyc, so a group may be only a fragment of its pathway.

1. beta-D-Glucose:NAD+ 1-oxoreductase (rxn01108_c), EC 1.1.1.118, 1.1.1.47
   NAD + beta-D-Glucose <=> NADH + H+ + Gluconolactone  (cytosol)
   Genes: 47715__SBML_DOTvSBML_DOT__peg_._980 or 47715__SBML_DOTvSBML_DOT__peg_._980

2. beta-D-Glucose:NADP+ 1-oxoreductase (rxn01109_c), EC 1.1.1.119, 1.1.1.47
   NADP + beta-D-Glucose <=> NADPH + H+ + Gluconolactone  (cytosol)
   Genes: 47715__SBML_DOTvSBML_DOT__peg_._980 or 47715__SBML_DOTvSBML_DOT__peg_._980

3. ATP:D-ribose 5-phosphotransferase (rxn00772_c), EC 2.7.1.15
   ATP + D-Ribose <=> ADP + H+ + ribose-5-phosphate  (cytosol)
   Genes: 47715__SBML_DOTvSBML_DOT__peg_._507

4. ATP:D-ribose-5-phosphate diphosphotransferase (rxn00770_c), EC 2.7.6.1
   ATP + ribose-5-phosphate <=> AMP + H+ + PRPP  (cytosol)
   Genes: 47715__SBML_DOTvSBML_DOT__peg_._1065 or 47715__SBML_DOTvSBML_DOT__peg_._3070

5. D-Ribose 1,5-phosphomutase (rxn00778_c), EC 5.4.2.2, 5.4.2.7
   Ribose 1-phosphate <=> ribose-5-phosphate  (cytosol)
   Genes: (47715__SBML_DOTvSBML_DOT__peg_._41 or 47715__SBML_DOTvSBML_DOT__peg_._443) or 47715__SBML_DOTvSBML_DOT__peg_._2382

6. ATP:2-dehydro-3-deoxy-D-gluconate 6-phosphotransferase (rxn01123_c), EC 2.7.1.178, 2.7.1.45
   ATP + 2-keto-3-deoxygluconate <=> ADP + H+ + 2-Keto-3-deoxy-6-phosphogluconate  (cytosol)
   Genes: 47715__SBML_DOTvSBML_DOT__peg_._1547 or 47715__SBML_DOTvSBML_DOT__peg_._499

7. 2-dehydro-3-deoxy-D-gluconate-6-phosphate D-glyceraldehyde-3-phosphate-lyase (rxn03884_c), EC 4.1.2.-, 4.1.2.14
   2-Keto-3-deoxy-6-phosphogluconate <=> Pyruvate + Glyceraldehyde3-phosphate  (cytosol)
   Genes: (47715__SBML_DOTvSBML_DOT__peg_._1694 or 47715__SBML_DOTvSBML_DOT__peg_._1702 or 47715__SBML_DOTvSBML_DOT__peg_._1922 or 47715__SBML_DOTvSBML_DOT__peg_._1923) and (47715__SBML_DOTvSBML_DOT__peg_._1702 or 47715__SBML_DOTvSBML_DOT__peg_._1923)

8. sedoheptulose-7-phosphate:D-glyceraldehyde-3-phosphate glyceronetransferase (rxn01333_c), EC 2.2.1.2
   Glyceraldehyde3-phosphate + Sedoheptulose7-phosphate <=> D-fructose-6-phosphate + D-Erythrose4-phosphate  (cytosol)
   Genes: 47715__SBML_DOTvSBML_DOT__peg_._1031

9. 2-deoxy-D-ribose-5-phosphate acetaldehyde-lyase (D-glyceraldehyde-3-phosphate-forming) (rxn00784_c), EC 4.1.2.4
   deoxyribose-5-phosphate <=> Acetaldehyde + Glyceraldehyde3-phosphate  (cytosol)
   Genes: 47715__SBML_DOTvSBML_DOT__peg_._1108 or 47715__SBML_DOTvSBML_DOT__peg_._442

10. ATP:(R)-glycerate 2-phosphotransferase (rxn08647_c), EC 2.7.1.-, 2.7.1.165, 2.7.1.31
   ATP + Glycerate <=> ADP + H+ + 2-Phospho-D-glycerate  (cytosol)
   Genes: 47715__SBML_DOTvSBML_DOT__peg_._894

11. 2-Deoxy-D-ribose 1-phosphate 1,5-phosphomutase (rxn01986_c), EC 5.4.2.7
   deoxyribose-1-phosphate <=> deoxyribose-5-phosphate  (cytosol)
   Genes: 47715__SBML_DOTvSBML_DOT__peg_._41 or 47715__SBML_DOTvSBML_DOT__peg_._443

12. Deoxyribokinase (rxn01987_c), EC 2.7.1.15
   ADP + H+ + deoxyribose-5-phosphate <=> ATP + Thyminose  (cytosol)
   Genes: 47715__SBML_DOTvSBML_DOT__peg_._507

13. ATP:D-Gluconate 6-phosphotransferase (rxn01275_c), EC 2.7.1.12
   ATP + GLCN <=> ADP + H+ + 6-Phospho-D-gluconate  (cytosol)
   Genes: 47715__SBML_DOTvSBML_DOT__peg_._180 or 47715__SBML_DOTvSBML_DOT__peg_._180

14. 6-Phospho-D-gluconate:NADP+ 2-oxidoreductase (decarboxylating) (rxn01115_c), EC 1.1.1.351, 1.1.1.44
   NADP + 6-Phospho-D-gluconate => NADPH + CO2 + D-Ribulose5-phosphate  (cytosol)
   Genes: 47715__SBML_DOTvSBML_DOT__peg_._179 or 47715__SBML_DOTvSBML_DOT__peg_._742

15. D-Ribulose-5-phosphate 3-epimerase (rxn01116_c), EC 5.1.3.1
   D-Ribulose5-phosphate <=> D-Xylulose5-phosphate  (cytosol)
   Genes: 47715__SBML_DOTvSBML_DOT__peg_._1807 or 47715__SBML_DOTvSBML_DOT__peg_._1645

16. D-Xylulose 5-phosphate D-glyceraldehyde-3-phosphate-lyase (adding phosphate; acetyl-phosphate-forming) (rxn01187_c), EC 4.1.2.22, 4.1.2.9
   Phosphate + D-Xylulose5-phosphate => H2O + Glyceraldehyde3-phosphate + Acetylphosphate  (cytosol)
   Genes: 47715__SBML_DOTvSBML_DOT__peg_._2212

17. beta-D-Glucose-6-phosphate:NADP+ 1-oxoreductase (rxn01975_c), EC 1.1.1.49
   NADP + beta-D-Glucose 6-phosphate <=> NADPH + H+ + 6-phospho-D-glucono-1-5-lactone  (cytosol)
   Genes: 47715__SBML_DOTvSBML_DOT__peg_._1381

18. 6-Phospho-D-glucono-1,5-lactone lactonohydrolase (rxn01476_c), EC 3.1.1.31
   H2O + 6-phospho-D-glucono-1-5-lactone => H+ + 6-Phospho-D-gluconate  (cytosol)
   Genes: 47715__SBML_DOTvSBML_DOT__peg_._3097